Exchange reaction in an organism or community that the file does not name
Subsystem of tarmodel_spmobe4 (hongzhonglu/AlphaGEM), a genome-scale metabolic model of an organism or community that the file does not name. It holds 264 reactions.

Boundary reactions, extracellular space, leaves the system: (1->3)-beta-D-glucan; (R)-carnitine; (R)-lactate; (R)-mevalonate; (R)-pantothenate; (R,R)-2,3-butanediol; (S)-3-methyl-2-oxopentanoate; (S)-lactate; (S)-malate; 1-(sn-glycero-3-phospho)-1D-myo-inositol; 1-acylglycerophosphocholine; 2'-deoxyadenosine; 2'-deoxyguanosine; 2'-deoxyinosine; 2'-deoxyuridine; 2-isopropylmalate; 2-methylbutanal; 2-methylbutanol; 2-methylbutyl acetate; 2-oxoglutarate; 2-phenylethanol; 3-methylbutanal; 4-aminobenzoate; 5-aminolevulinate; 5-formyltetrahydrofolic acid; 7,8-diaminononanoate; 8-amino-7-oxononanoate; 9H-xanthine; acetaldehyde; acetate; adenine; adenosine 3',5'-bismonophosphate; adenosine; allantoate; allantoin; trehalose; alpha-D-glucosamine 6-phosphate; biotin; carbon dioxide; choline; citrate; cytidine; cytosine; D-arabinose; D-fructose; D-galactose; D-galacturonate; D-glucitol; D-mannose; D-ribose; D-xylose; decanoate; deoxycytidine; dTTP; episterol; ergosterol; ethanol; ethanolamine; ethyl acetate; fecosterol; FMN; folate; formate; fumarate; gamma-aminobutyrate; glutathione disulfide; glutathione; glycerol; L-glycine; glycolaldehyde; glyoxylate; guanine; guanosine; hexadecanal; hypoxanthine; indol-3-ylacetaldehyde; inosine; isoamyl acetate; isoamylol; isobutanol; isobutyl acetate; isobutyraldehyde; L-alanine; L-arabinitol; L-arabinose; L-arginine; L-asparagine; L-aspartate; L-cysteine; L-glucitol; L-glutamate; L-glutamine; L-histidine; L-homoserine; L-isoleucine; L-leucine; L-lysine; L-methionine; L-phenylalanine; L-proline; L-serine; L-sorbose; L-threonine; L-tryptophan; L-tyrosine; L-valine; lanosterol; laurate; maltose; myo-inositol; N,N'-diformyldityrosine; nicotinate; NMN; octanoate; ornithine; oxaloacetate; palmitate; palmitoleate; pectin; phenethyl acetate; phenylacetaldehyde; putrescine; pyridoxine; pyruvate; riboflavin; S-adenosyl-L-methionine; S-methyl-L-methionine; sn-glycero-3-phosphocholine; spermidine; spermine; stearate; succinate; sucrose; sulphite; taurine; TDP; thiamine; TMP; thymidine; tryptophol; uracil; urea; uridine; xanthosine; xylitol; zymosterol; 14-demethyllanosterol; ergosta-5,7,22,24(28)-tetraen-3beta-ol; butyrate; hexanoate.
Boundary reactions, extracellular space, leaves the system: oleate; myristate; raffinose; melibiose; cysteamine; methanol; Ala-Gly; 3-oxalomalate(3-); 6-O-alpha-D-glucopyranosyl-D-fructofuranose; 5-dehydro-D-gluconate; D-tagatose; turanose; D-glucose 6-phosphate; alpha-maltotriose; D-glucose 1-phosphate; methyl alpha-D-glucopyranoside; D-Glucosamine; glycerone; Ala-Gln; Ala-Leu; Gly-Gln; Ala-His; Gly-Asn; Ala-Glu; Gly-Met; Ala-Asp; Gly-Glu; Ala-Thr; Met-Ala; L-citrulline; 2-aminobutanoate; choline phosphate; glycerol 1-phosphate; 2-phospho-D-glyceric acid; GMP; 3-phospho-serine; O-phosphonatooxy-D-serine(2-); diphosphate; triphosphate; phosphoenolpyruvate; N(omega)-phospho-L-arginine; carbamoyl phosphate; O-phosphoethanolamine; cysteamine S-phosphate; guanosine 2'-monophosphate; glycerol 2-phosphate(2-); 3'-GMP; 2-phosphoglycolate; 6-phospho-D-gluconate; D-mannose 6-phosphate; 2',3'-cyclic GMP; O(4)-phospho-L-tyrosine; O-phospho-L-threonine; 3-phosphonato-D-glycerate(3-); adenosine 2'-phosphate; 3'-AMP; 2',3'-cyclic AMP; D-mannose 1-phosphate; AMP; N(alpha)-acetyl-L-methionine; L-Methionine S-oxide; 3-sulfino-L-alanine; N-acetyl-L-cysteine; L-cysteate; 2-hydroxyethane-1-sulfonate; acetoacetate; N-acetyl-L-glutamate; UMP; CMP; thymidine 5'-monophosphate; thymidine 3'-monophosphate; cytidine 2'-phosphate; uridine 2'-phosphate; 3'-UMP; 2',3'-cyclic CMP; 2',3'-cyclic UMP; ethyl hexanoate; ethyl octanoate; ethyl butanoate; hexyl acetate; ethyl decanoate; propanal; propanol; methional; methionol; (4-hydroxyphenyl)acetaldehyde; tyrosol; tyrosyl acetate; methionyl acetate; propyl acetate; ethyl propionate; hydrogen sulfide; alkanesulfonate; taurocholate.
Boundary reactions, extracellular space, both ways: ammonium; D-glucose; H+; iron(2+); oxygen; phosphate; potassium; sodium; sulphate; H2O; chloride; Cu2(+); Mn(2+); Zn(2+); Mg(2+); Ca(2+).
Boundary reactions, extracellular space, closed by default: bicarbonate.
Boundary reactions, cytosol, leaves the system: biomass.
Boundary reactions, cytosol, closed by default: lipid backbone; lipid chain.